Pathway: Aminoacyl-tRNA biosynthesis - Rickettsia amblyommatis GAT-30V
KEGG pathway ram00970
Organism: Rickettsia amblyommatis GAT-30V (Prokaryotes > Bacteria > Alphaproteobacteria > Rickettsia)
Derived from the reference map by orthology, which does not show that the pathway is active here.
Class: Genetic Information Processing > Translation

## Reactions
- L-Tyrosine => L-Tyrosyl-tRNA(Tyr). ATP + L-Tyrosine + tRNA(Tyr) <=> AMP + Diphosphate + L-Tyrosyl-tRNA(Tyr) (R02918, EC 6.1.1.1). Catalysed by tyrosyl-tRNA synthetase: MCE_05035.
- L-Alanine => L-Alanyl-tRNA. ATP + L-Alanine + tRNA(Ala) <=> AMP + Diphosphate + L-Alanyl-tRNA (R03038, EC 6.1.1.7). Catalysed by alanyl-tRNA synthetase: alaS (MCE_00225).
- L-Arginine => L-Arginyl-tRNA(Arg). ATP + L-Arginine + tRNA(Arg) <=> AMP + Diphosphate + L-Arginyl-tRNA(Arg) (R03646, EC 6.1.1.19). Catalysed by arginyl-tRNA synthetase: argS (MCE_01130).
- L-Asparaginyl-tRNA(Asn) => L-Aspartyl-tRNA(Asn). L-Asparaginyl-tRNA(Asn) + L-Glutamate + Orthophosphate + ADP <=> L-Aspartyl-tRNA(Asn) + L-Glutamine + ATP + H2O (R04212, EC 6.3.5.6). Catalysed by aspartyl-tRNA(Asn)/glutamyl-tRNA(Gln) amidotransferase subunit A: gatA (MCE_01610); aspartyl-tRNA(Asn)/glutamyl-tRNA(Gln) amidotransferase subunit B: gatB (MCE_01605); aspartyl-tRNA(Asn)/glutamyl-tRNA(Gln) amidotransferase subunit C: gatC (MCE_01615).
- L-Cysteine => L-Cysteinyl-tRNA(Cys). ATP + L-Cysteine + tRNA(Cys) <=> AMP + Diphosphate + L-Cysteinyl-tRNA(Cys) (R03650, EC 6.1.1.16). Catalysed by cysteinyl-tRNA synthetase: cysS (MCE_01305).
- Glutaminyl-tRNA => L-Glutamyl-tRNA(Gln). Glutaminyl-tRNA + L-Glutamate + Orthophosphate + ADP <=> L-Glutamyl-tRNA(Gln) + L-Glutamine + ATP + H2O (R03905, EC 6.3.5.7). Catalysed by aspartyl-tRNA(Asn)/glutamyl-tRNA(Gln) amidotransferase subunit A: gatA; aspartyl-tRNA(Asn)/glutamyl-tRNA(Gln) amidotransferase subunit B: gatB; aspartyl-tRNA(Asn)/glutamyl-tRNA(Gln) amidotransferase subunit C: gatC.
- Glycine => Glycyl-tRNA(Gly). ATP + Glycine + tRNA(Gly) <=> AMP + Diphosphate + Glycyl-tRNA(Gly) (R03654, EC 6.1.1.14). Catalysed by glycyl-tRNA synthetase alpha chain: glyQ (MCE_00185); glycyl-tRNA synthetase beta chain: glyS (MCE_00180).
- L-Histidine => L-Histidyl-tRNA(His). ATP + L-Histidine + tRNA(His) <=> AMP + Diphosphate + L-Histidyl-tRNA(His) (R03655, EC 6.1.1.21). Catalysed by histidyl-tRNA synthetase: hisS (MCE_02865).
- L-Isoleucine => L-Isoleucyl-tRNA(Ile). ATP + L-Isoleucine + tRNA(Ile) <=> AMP + Diphosphate + L-Isoleucyl-tRNA(Ile) (R03656, EC 6.1.1.5). Catalysed by isoleucyl-tRNA synthetase: ileS (MCE_06275).
- L-Leucine => L-Leucyl-tRNA. ATP + L-Leucine + tRNA(Leu) <=> AMP + Diphosphate + L-Leucyl-tRNA (R03657, EC 6.1.1.4). Catalysed by leucyl-tRNA synthetase: leuS (MCE_03815).
- L-Lysine => L-Lysyl-tRNA. ATP + L-Lysine + tRNA(Lys) <=> AMP + Diphosphate + L-Lysyl-tRNA (R03658, EC 6.1.1.6). Catalysed by lysyl-tRNA synthetase, class I: lysK (MCE_03405).
- L-Methionine => L-Methionyl-tRNA. ATP + L-Methionine + tRNA(Met) <=> AMP + Diphosphate + L-Methionyl-tRNA (R03659, EC 6.1.1.10). Catalysed by methionyl-tRNA synthetase: MCE_06825.
- L-Methionyl-tRNA + 10-Formyltetrahydrofolate <=> Tetrahydrofolate + N-Formylmethionyl-tRNA (R03940, EC 2.1.2.9). Catalysed by methionyl-tRNA formyltransferase: fmt (MCE_02080).
- L-Phenylalanine => L-Phenylalanyl-tRNA(Phe). ATP + L-Phenylalanine + tRNA(Phe) <=> AMP + Diphosphate + L-Phenylalanyl-tRNA(Phe) (R03660, EC 6.1.1.20). Catalysed by phenylalanyl-tRNA synthetase alpha chain: pheS (MCE_03790); phenylalanyl-tRNA synthetase beta chain: pheT (MCE_03795).
- L-Proline => L-Prolyl-tRNA(Pro). ATP + L-Proline + tRNA(Pro) <=> AMP + Diphosphate + L-Prolyl-tRNA(Pro) (R03661, EC 6.1.1.15). Catalysed by prolyl-tRNA synthetase: MCE_03540.
- L-Serine => L-Seryl-tRNA(Ser). ATP + L-Serine + tRNA(Ser) <=> AMP + Diphosphate + L-Seryl-tRNA(Ser) (R03662, EC 6.1.1.11). Catalysed by seryl-tRNA synthetase: MCE_07665.
- L-Threonine => L-Threonyl-tRNA(Thr). ATP + L-Threonine + tRNA(Thr) <=> AMP + Diphosphate + L-Threonyl-tRNA(Thr) (R03663, EC 6.1.1.3). Catalysed by threonyl-tRNA synthetase: thrS (MCE_02165).
- L-Tryptophan => L-Tryptophanyl-tRNA(Trp). ATP + L-Tryptophan + tRNA(Trp) <=> AMP + Diphosphate + L-Tryptophanyl-tRNA(Trp) (R03664, EC 6.1.1.2). Catalysed by tryptophanyl-tRNA synthetase: MCE_05390.
- L-Valine => L-Valyl-tRNA(Val). ATP + L-Valine + tRNA(Val) <=> AMP + Diphosphate + L-Valyl-tRNA(Val) (R03665, EC 6.1.1.9). Catalysed by valyl-tRNA synthetase: valS (MCE_06850).
- L-Aspartate => L-Aspartyl-tRNA(Asp). tRNA(Asp) + L-Aspartate + ATP <=> L-Aspartyl-tRNA(Asp) + Diphosphate + AMP (R05577, EC 6.1.1.12). Catalysed by aspartyl-tRNA synthetase: aspS (MCE_01575).
- L-Glutamate => L-Glutamyl-tRNA(Glu). tRNA(Glu) + L-Glutamate + ATP <=> L-Glutamyl-tRNA(Glu) + Diphosphate + AMP (R05578, EC 6.1.1.17). Catalysed by glutamyl-tRNA synthetase: MCE_03060, gltX (MCE_06335).
- L-Serine => L-Seryl-tRNA(Sec). ATP + L-Serine + tRNA(Sec) <=> AMP + Diphosphate + L-Seryl-tRNA(Sec) (R08218, EC 6.1.1.11). Catalysed by seryl-tRNA synthetase: MCE_07665.

## Other genes on the map
- MCE_t08063: tRNA-Glu [K14224]
- MCE_t08071: tRNA-Trp [K14235]
- MCE_t08111: tRNA-Tyr [K14236]
